Lipopolysaccharide biosynthesis in Neisseria animaloris
Subsystem of 326522.8 (emmamglass/ProbioticsAndWomensHealth), a genome-scale metabolic model of Neisseria animaloris. It holds 19 reactions and 24 genes.
The model file names no subsystems; reactions are grouped by the subsystem or pathway that their identifiers have in BiGG, VMH, KEGG or MetaCyc, so a group may be only a fragment of its pathway.
Identifiers like nzo:SAMEA4504057_2257 are KEGG genes, often of other species, which seem to stand in for this genome's matching genes.

- Sedoheptulose7-phosphate <=> D-Glycero-D-manno-heptose7-phosphate in the cytosol. sedoheptulose 7-phosphate isomerase (EC 5.3.1.28), encoded by nzo:SAMEA4504057_2257.
- D-Glycero-D-manno-heptose7-phosphate + ATP <=> D-Glycero-D-manno-heptose1-7-bisphosphate + ADP + H+ in the cytosol. D-glycero-D-manno-heptose 7-phosphate kinase (EC 2.7.1.167), encoded by nzo:SAMEA4504057_2169.
- H2O + D-Glycero-D-manno-heptose1-7-bisphosphate <=> Phosphate + D-Glycero-D-manno-heptose1-phosphate in the cytosol. D-Glycero-Beta-D-Manno-Heptose 1,7-Bisphosphate 7-Phosphohydrolase (EC 3.1.3.82), encoded by nzo:SAMEA4504057_0845.
- D-Glycero-D-manno-heptose1-phosphate + ATP => ADP-D-glycero-D-manno-heptose + PPi in the cytosol. D-glycero-D-manno-hepose 1-phosphate adenyltransferase (EC 2.7.7.70), encoded by nei:BG910_03580.
- ADP-D-glycero-D-manno-heptose <=> ADP-L-glycero-D-manno-heptose in the cytosol. ADP-D-glycero-D-manno-heptose 6-epimerase (EC 5.1.3.20), encoded by nzo:SAMEA4504057_2167.
- Sedoheptulose7-phosphate <=> (5R)-5-[(1R)-1-hydroxy-2-(phosphonatooxy)ethyl]-alpha-D-lyxopyranose in the cytosol. D-glycero-alpha-D-manno-heptose 7-phosphate aldose-ketose-isomerase (EC 5.3.1.28), encoded by nzo:SAMEA4504057_2257.
- H2O + Phosphoenolpyruvate + D-Arabinose5-phosphate => 3-Deoxy-D-manno-octulosonate8-phosphate + Phosphate in the cytosol. 2-Dehydro-3-deoxy-D-octonate-8-phosphate (EC 2.5.1.55, 4.1.2.16), encoded by nzo:SAMEA4504057_0953.
- H2O + 3-Deoxy-D-manno-octulosonate8-phosphate => Phosphate + KDO in the cytosol. 3-Deoxy-Manno-Octulosonate-8-Phosphatase (EC 3.1.3.45), encoded by nzo:SAMEA4504057_0597.
- KDO + CTP => CMP-KDO + PPi + H+ in the cytosol. CTP:3-deoxy-D-manno-octulosonate cytidylyltransferase (EC 2.7.7.38), encoded by lyj:FKV23_08795 or nla:NLA_15660.
- CMP-KDO + KDO-lipid IV(A) <=> kdo2-lipid iva + CMP + H+ in the cytosol. Cmp-3-Deoxy-D-Manno-Oct-2-Ulosonate:(Kdo)-Lipid Iva 3-Deoxy-D-Manno-Oct-2-Ulosonate Transferase (EC 2.4.99.13), encoded by hhl:Halha_2401 or nzo:SAMEA4504057_0265.
- kdo2-lipid iva + Dodecanoyl-ACP <=> Lauroyl-KDO2-lipid IV(A) + ACP in the cytosol. LAUROYLACYLTRAN-RXN (EC 2.3.1.-, 2.3.1.241), encoded by nzo:SAMEA4504057_0401 or nzo:SAMEA4504057_0698.
- UDP-2,3-bis(3-hydroxytetradecanoyl)glucosamine + ACP <=> UDP-3-O-(beta-hydroxymyristoyl)-D-glucosamine + HMA in the cytosol. (3R)-3-Hydroxymyristoyl-[Acyl-Carrier Protein]:Udp-3-O-[(3R)-3-Hydroxymyristoyl]-Alpha-D-Glucosamine N-Acetyltransferase (EC 2.3.1.191), encoded by nzo:SAMEA4504057_0487 or leu:Leucomu_01790.
- UDP-3-O-(beta-hydroxymyristoyl)-N-acetylglucosamine + H2O <=> Acetate + UDP-3-O-(beta-hydroxymyristoyl)-D-glucosamine in the cytosol. LpxC deacetylase (EC 3.5.1.108), encoded by bhp:BHAMNSH16_10135 or nzo:SAMEA4504057_0317.
- UDP-N-acetylglucosamine + H+ + HMA <=> UDP-3-O-(beta-hydroxymyristoyl)-N-acetylglucosamine + ACP in the cytosol. (R)-3-Hydroxytetradecanoly-[Acyl-Carrier-Protein]:Udp-N-Acetyl-Glucosamine 3-O-(3-Hydroxytetradecanoyl)Transferase (EC 2.3.1.129), encoded by rom:EI983_09915 or nwe:SAMEA3174300_1535.
- Lipid IV(A) + CMP-KDO <=> KDO-lipid IV(A) + CMP + H+ in the cytosol. Cmp-3-Deoxy-D-Manno-Oct-2-Ulosonate:Lipid Iva 3-Deoxy-D-Manno-Oct-2-Ulosonate Transferase (EC 2.4.99.12), encoded by hhl:Halha_2401 or nzo:SAMEA4504057_0265.
- H2O + UDP-2,3-bis(3-hydroxytetradecanoyl)glucosamine => 2 H+ + UMP + Lipid X in the cytosol. Udp-2,3-Diacylglucosamine Pyrophosphatase (EC 3.6.1.54), encoded by nci:NCTC10296_01091.
- Lipid X + UDP-2,3-bis(3-hydroxytetradecanoyl)glucosamine <=> Lipid A disaccharide + UDP in the cytosol. Udp-2,3-Bis(3-Hydroxytetradecanoyl)Glucosamine:2,3-Bis-(3-Hydroxytetradecanoyl)-Alpha-D-Glucosaminyl-1-Phosphate 2,3-Bis(3-Hydroxytetradecanoyl)-Glucosaminyltransferase (EC 2.4.1.182), encoded by bacc:BRDCF_p905 or nzo:SAMEA4504057_0484.
- Lipid A disaccharide + ATP <=> ADP + H+ + Lipid IV(A) in the cytosol. Lipid-A 4'-Kinase (EC 2.7.1.130), encoded by nst:Nstercoris_02039 or nfv:FAH67_02375.
- (5R)-5-[(1R)-1-hydroxy-2-(phosphonatooxy)ethyl]-1-O-phosphonato-alpha-D-lyxopyranose + H2O <=> 1-O-phosphonato-D-glycero-alpha-D-manno-heptopyranose + Phosphate in the cytosol. D-Glycero-Alpha-D-Manno-Heptose 1,7-Bisphosphate 7-Phosphohydrolase (EC 3.1.3.83), encoded by nzo:SAMEA4504057_0845.

Genes: hhl:Halha_2401, nzo:SAMEA4504057_0265, nzo:SAMEA4504057_0487, leu:Leucomu_01790, bhp:BHAMNSH16_10135, nzo:SAMEA4504057_0317, nei:BG910_03580, nst:Nstercoris_02039, nfv:FAH67_02375, nzo:SAMEA4504057_2169, nzo:SAMEA4504057_0401, nzo:SAMEA4504057_0698, bacc:BRDCF_p905, nzo:SAMEA4504057_0484, nzo:SAMEA4504057_2257, nzo:SAMEA4504057_0953, rom:EI983_09915, nwe:SAMEA3174300_1535, nci:NCTC10296_01091, lyj:FKV23_08795, nla:NLA_15660, nzo:SAMEA4504057_0845, nzo:SAMEA4504057_2167, nzo:SAMEA4504057_0597